Recon4_BRCA (SysBioChalmers/EnzymeConstrained_humanModels): Transport, extracellular (part 10 of 11)
Organism: Homo sapiens
2163 reactions and 352 genes.

- ATP [cytosol] + H2O [cytosol] + 1-Docosapentenoylglycerophosphocholine (Delta 4, 7, 10, 13, 16), Sn1-Lpc (22:5)-W6 [cytosol] => ADP [cytosol] + H+ [cytosol] + Pi [cytosol] + 1-Docosapentenoylglycerophosphocholine (Delta 4, 7, 10, 13, 16), Sn1-Lpc (22:5)-W6 [extracellular]. Transport of 1-Docosapentenoylglycerophosphocholine (Delta 4, 7, 10, 13, 16), Sn1-Lpc (22:5)-W6 (EC 3.6.3.44, 3.6.3.1), encoded by ABCB4 or ATP8B1 or ATP8B2 or ABCA1 or ATP10A. PMID 9070263, 11355874, 25947375.
- ATP [cytosol] + H2O [cytosol] + 1-Lignocericylglycerophosphocholine (24:0), Lysopc A C24 [cytosol] => ADP [cytosol] + H+ [cytosol] + Pi [cytosol] + 1-Lignocericylglycerophosphocholine (24:0), Lysopc A C24 [extracellular]. Transport of 1-Lignocericylglycerophosphocholine (24:0), Lysopc A C24 (EC 3.6.3.44, 3.6.3.1), encoded by ABCB4 or ATP8B1 or ATP8B2 or ABCA1 or ATP10A. PMID 9070263, 11355874, 25947375.
- ATP [cytosol] + H2O [cytosol] + 1-Oleoylglycerophosphocholine (Delta 9) [cytosol] => ADP [cytosol] + H+ [cytosol] + Pi [cytosol] + 1-Oleoylglycerophosphocholine (Delta 9) [extracellular]. Transport of 1-Oleoylglycerophosphocholine (Delta 9) (EC 3.6.3.44, 3.6.3.1), encoded by ABCB4 or ATP8B1 or ATP8B2 or ABCA1 or ATP10A. PMID 9070263, 11355874, 25947375.
- ATP [cytosol] + H2O [cytosol] + 1-Palmitoleoylglycerophosphocholine (Delta 9) [cytosol] => ADP [cytosol] + H+ [cytosol] + Pi [cytosol] + 1-Palmitoleoylglycerophosphocholine (Delta 9) [extracellular]. Transport of 1-Palmitoleoylglycerophosphocholine (Delta 9) (EC 3.6.3.44, 3.6.3.1), encoded by ABCB4 or ATP8B1 or ATP8B2 or ABCA1 or ATP10A. PMID 9070263, 11355874, 25947375.
- ATP [cytosol] + H2O [cytosol] + 1-Stearoylglycerophosphocholine [cytosol] => ADP [cytosol] + H+ [cytosol] + Pi [cytosol] + 1-Stearoylglycerophosphocholine [extracellular]. Transport of 1-Stearoylglycerophosphocholine (EC 3.6.3.44, 3.6.3.1), encoded by ABCB4 or ATP8B1 or ATP8B2 or ABCA1 or ATP10A. PMID 9070263, 11355874, 25947375.
- ATP [cytosol] + H2O [cytosol] + 1-Didecanoylglycerophosphoethanolamine (C12:0 Pe) [cytosol] => ADP [cytosol] + H+ [cytosol] + Pi [cytosol] + 1-Didecanoylglycerophosphoethanolamine (C12:0 Pe) [extracellular]. Transport of 1-Didecanoylglycerophosphoethanolamine (C12:0 Pe) (EC 3.6.3.1), encoded by ATP11A or ATP11C. PMID 25947375.
- ATP [cytosol] + H2O [cytosol] + 1-Tridecanoylglycerophosphoethanolamine (C13:0 Pe) [cytosol] => ADP [cytosol] + H+ [cytosol] + Pi [cytosol] + 1-Tridecanoylglycerophosphoethanolamine (C13:0 Pe) [extracellular]. Transport of 1-Tridecanoylglycerophosphoethanolamine (C13:0 Pe) (EC 3.6.3.1), encoded by ATP11A or ATP11C. PMID 25947375.
- ATP [cytosol] + H2O [cytosol] + 1-Myristoylglycerophosphoethanolamine (C14:0 Pe) [cytosol] => ADP [cytosol] + H+ [cytosol] + Pi [cytosol] + 1-Myristoylglycerophosphoethanolamine (C14:0 Pe) [extracellular]. Transport of 1-Myristoylglycerophosphoethanolamine (C14:0 Pe) (EC 3.6.3.1), encoded by ATP11A or ATP11C. PMID 25947375.
- ATP [cytosol] + H2O [cytosol] + 1-Pentadecanoylglycerophosphoethanolamine (C15:0 Pe) [cytosol] => ADP [cytosol] + H+ [cytosol] + Pi [cytosol] + 1-Pentadecanoylglycerophosphoethanolamine (C15:0 Pe) [extracellular]. Transport of 1-Pentadecanoylglycerophosphoethanolamine (C15:0 Pe) (EC 3.6.3.1), encoded by ATP11A or ATP11C. PMID 25947375.
- ATP [cytosol] + H2O [cytosol] + 1-Hexadecenoylglycerophosphoethanolamine (C16:1 Pe, Delta 9) [cytosol] => ADP [cytosol] + H+ [cytosol] + Pi [cytosol] + 1-Hexadecenoylglycerophosphoethanolamine (C16:1 Pe, Delta 9) [extracellular]. Transport of 1-Hexadecenoylglycerophosphoethanolamine (C16:1 Pe, Delta 9) (EC 3.6.3.1), encoded by ATP11A or ATP11C. PMID 25947375.
- ATP [cytosol] + H2O [cytosol] + 1-Heptadecanoylglycerophosphoethanolamine (C17:0 Pe) [cytosol] => ADP [cytosol] + H+ [cytosol] + Pi [cytosol] + 1-Heptadecanoylglycerophosphoethanolamine (C17:0 Pe) [extracellular]. Transport of 1-Heptadecanoylglycerophosphoethanolamine (C17:0 Pe) (EC 3.6.3.1), encoded by ATP11A or ATP11C. PMID 25947375.
- ATP [cytosol] + H2O [cytosol] + 1-Eicosatrienoylglycerophosphoethanolamine (Delta 11, 14, 17), Lpe (20:3) [cytosol] => ADP [cytosol] + H+ [cytosol] + Pi [cytosol] + 1-Eicosatrienoylglycerophosphoethanolamine (Delta 11, 14, 17), Lpe (20:3) [extracellular]. 1-Eicosatrienoylglycerophosphoethanolamine (Delta 11, 14, 17), Lpe (20:3) (EC 3.6.3.1), encoded by ATP11A or ATP11C. PMID 25947375.
- ATP [cytosol] + H2O [cytosol] + 1-Docosahexenoylglyceroethanolamine (Delta 4, 7, 10, 13, 16, 19), Lpe (22:6) [cytosol] => ADP [cytosol] + H+ [cytosol] + Pi [cytosol] + 1-Docosahexenoylglyceroethanolamine (Delta 4, 7, 10, 13, 16, 19), Lpe (22:6) [extracellular]. Transport of 1-Docosahexenoylglyceroethanolamine (Delta 4, 7, 10, 13, 16, 19), Lpe (22:6) (EC 3.6.3.1), encoded by ATP11A or ATP11C. PMID 25947375.
- ATP [cytosol] + H2O [cytosol] + 2-Linoleoylglycerophosphoethanolamine [cytosol] => ADP [cytosol] + H+ [cytosol] + Pi [cytosol] + 2-Linoleoylglycerophosphoethanolamine [extracellular]. Transport of 2-Linoleoylglycerophosphoethanolamine (EC 3.6.3.1), encoded by ATP11A or ATP11C. PMID 25947375.
- ATP [cytosol] + H2O [cytosol] + 1-Arachidonoyl-Sn-Glycero-3-Phosphoethanolamine [cytosol] => ADP [cytosol] + H+ [cytosol] + Pi [cytosol] + 1-Arachidonoyl-Sn-Glycero-3-Phosphoethanolamine [extracellular]. Transport of 1-Arachidonoyl-Sn-Glycero-3-Phosphoethanolamine (EC 3.6.3.1), encoded by ATP11A or ATP11C. PMID 25947375.
- ATP [cytosol] + H2O [cytosol] + 1-Dihomo-Linolenoylglycerophosphoethanolamine (20:3, Delta 8, 11, 14) [cytosol] => ADP [cytosol] + H+ [cytosol] + Pi [cytosol] + 1-Dihomo-Linolenoylglycerophosphoethanolamine (20:3, Delta 8, 11, 14) [extracellular]. Transport of 1-Dihomo-Linolenoylglycerophosphoethanolamine (20:3, Delta 8, 11, 14) (EC 3.6.3.1), encoded by ATP11A or ATP11C. PMID 25947375.
- ATP [cytosol] + H2O [cytosol] + 1-Linoleoylglycerophosphoethanolamine (Delta 9,12) [cytosol] => ADP [cytosol] + H+ [cytosol] + Pi [cytosol] + 1-Linoleoylglycerophosphoethanolamine (Delta 9,12) [extracellular]. Transport of 1-Linoleoylglycerophosphoethanolamine (Delta 9, 12) (EC 3.6.3.1), encoded by ATP11A or ATP11C. PMID 25947375.
- ATP [cytosol] + H2O [cytosol] + 1-Palmitoylglycerophosphoethanolamine [cytosol] => ADP [cytosol] + H+ [cytosol] + Pi [cytosol] + 1-Palmitoylglycerophosphoethanolamine [extracellular]. Transport of 1-Palmitoylglycerophosphoethanolamine (EC 3.6.3.1), encoded by ATP11A or ATP11C. PMID 25947375.
- ATP [cytosol] + H2O [cytosol] + 1-Oleoylglycerophosphoethanolamine (Delta 9) [cytosol] => ADP [cytosol] + H+ [cytosol] + Pi [cytosol] + 1-Oleoylglycerophosphoethanolamine (Delta 9) [extracellular]. Transport of 1-Oleoylglycerophosphoethanolamine (Delta 9) (EC 3.6.3.1), encoded by ATP11A or ATP11C. PMID 25947375.
- ATP [cytosol] + H2O [cytosol] + 1-Palmitoylglycerophosphocholine [cytosol] => ADP [cytosol] + H+ [cytosol] + Pi [cytosol] + 1-Palmitoylglycerophosphocholine [extracellular]. Transport of 1-Palmitoylglycerophosphocholine (EC 3.6.3.44, 3.6.3.1), encoded by ABCB4 or ATP8B1 or ATP8B2 or ABCA1 or ATP10A. PMID 9070263, 11355874, 25947375.
- ATP [cytosol] + digalactosylceramidesulfate [cytosol] + H2O [cytosol] => ADP [cytosol] + digalactosylceramidesulfate [extracellular] + H+ [cytosol] + Pi [cytosol]. Extracellular Transport of Digalactosylceramidesulfate, Active Transport (EC 3.6.3.44), encoded by ABCC1 or ABCB1.
- ATP [cytosol] + H2O [cytosol] + SM pool [cytosol] => ADP [cytosol] + H+ [cytosol] + Pi [cytosol] + SM pool [extracellular]. Extracellular Transport of Sphingomyeline, Active Transport (EC 3.6.3.44), encoded by ABCC1 or ABCB1.
- ATP [cytosol] + H2O [cytosol] + Sm (D18:0/24:1), Sphingomyelin [cytosol] => ADP [cytosol] + H+ [cytosol] + Pi [cytosol] + Sm (D18:0/24:1), Sphingomyelin [extracellular]. Transport of Sphingomyelin (D18:0/24:1), Active Transport (EC 3.6.3.44), encoded by ABCC1 or ABCB1.
- ATP [cytosol] + H2O [cytosol] + Sm (D18:1/14:0), Sphingomyelin [cytosol] => ADP [cytosol] + H+ [cytosol] + Pi [cytosol] + Sm (D18:1/14:0), Sphingomyelin [extracellular]. Transport of Sphingomyelin (D18:1/14:0), Active Transport (EC 3.6.3.44), encoded by ABCC1 or ABCB1.
- ATP [cytosol] + H2O [cytosol] + Sm (D18:1/15:0), Sphingomyelin [cytosol] => ADP [cytosol] + H+ [cytosol] + Pi [cytosol] + Sm (D18:1/15:0), Sphingomyelin [extracellular]. Transport of Sphingomyelin (D18:1/15:0), Active Transport (EC 3.6.3.44), encoded by ABCC1 or ABCB1.
- ATP [cytosol] + H2O [cytosol] + Sm (D18:1/16:0), Sphingomyelin [cytosol] => ADP [cytosol] + H+ [cytosol] + Pi [cytosol] + Sm (D18:1/16:0), Sphingomyelin [extracellular]. Transport of Sphingomyelin (D18:1/16:0), Active Transport (EC 3.6.3.44), encoded by ABCC1 or ABCB1.
- ATP [cytosol] + H2O [cytosol] + Sm (D18:1/16:1), Sphingomyelin [cytosol] => ADP [cytosol] + H+ [cytosol] + Pi [cytosol] + Sm (D18:1/16:1), Sphingomyelin [extracellular]. Transport of Sphingomyelin (D18:1/16:1), Active Transport (EC 3.6.3.44), encoded by ABCC1 or ABCB1.
- ATP [cytosol] + H2O [cytosol] + Sm (D18:1/17:0), Sphingomyelin [cytosol] => ADP [cytosol] + H+ [cytosol] + Pi [cytosol] + Sm (D18:1/17:0), Sphingomyelin [extracellular]. Transport of Sphingomyelin (D18:1/17:0), Active (EC 3.6.3.44), encoded by ABCC1 or ABCB1.
- ATP [cytosol] + H2O [cytosol] + Sm (D18:1/18:0), Sphingomyelin [cytosol] => ADP [cytosol] + H+ [cytosol] + Pi [cytosol] + Sm (D18:1/18:0), Sphingomyelin [extracellular]. Transport of Sphingomyelin (D18:1/18:0), Active (EC 3.6.3.44), encoded by ABCC1 or ABCB1.
- ATP [cytosol] + H2O [cytosol] + Sm (D18:1/18:1), Sphingomyelin [cytosol] => ADP [cytosol] + H+ [cytosol] + Pi [cytosol] + Sm (D18:1/18:1), Sphingomyelin [extracellular]. Transport of Sphingomyelin (D18:1/18:1), Active (EC 3.6.3.44), encoded by ABCC1 or ABCB1.
- ATP [cytosol] + H2O [cytosol] + Sm (D18:1/20:0), Sphingomyelin [cytosol] => ADP [cytosol] + H+ [cytosol] + Pi [cytosol] + Sm (D18:1/20:0), Sphingomyelin [extracellular]. Transport of Sphingomyelin (D18:1/20:0), Active (EC 3.6.3.44), encoded by ABCC1 or ABCB1.
- ATP [cytosol] + H2O [cytosol] + Sm (D18:1/20:1), Sphingomyelin [cytosol] => ADP [cytosol] + H+ [cytosol] + Pi [cytosol] + Sm (D18:1/20:1), Sphingomyelin [extracellular]. Transport of Sphingomyelin (D18:1/20:1), Active (EC 3.6.3.44), encoded by ABCC1 or ABCB1.
- ATP [cytosol] + H2O [cytosol] + Sm (D18:1/21:0), Sphingomyelin [cytosol] => ADP [cytosol] + H+ [cytosol] + Pi [cytosol] + Sm (D18:1/21:0), Sphingomyelin [extracellular]. Transport of Sphingomyelin (D18:1/21:0), Active (EC 3.6.3.44), encoded by ABCC1 or ABCB1.
- ATP [cytosol] + H2O [cytosol] + Sm (D18:1/22:0), Sphingomyelin [cytosol] => ADP [cytosol] + H+ [cytosol] + Pi [cytosol] + Sm (D18:1/22:0), Sphingomyelin [extracellular]. Transport of Sphingomyelin (D18:1/22:0), Active Transport (EC 3.6.3.44), encoded by ABCC1 or ABCB1.
- ATP [cytosol] + H2O [cytosol] + Sm (D18:1/22:1), Sphingomyelin [cytosol] => ADP [cytosol] + H+ [cytosol] + Pi [cytosol] + Sm (D18:1/22:1), Sphingomyelin [extracellular]. Transport of Sphingomyelin (D18:1/22:1), Active (EC 3.6.3.44), encoded by ABCC1 or ABCB1.
- ATP [cytosol] + H2O [cytosol] + Sm (D18:1/23:0), Sphingomyelin [cytosol] => ADP [cytosol] + H+ [cytosol] + Pi [cytosol] + Sm (D18:1/23:0), Sphingomyelin [extracellular]. Transport of Sphingomyelin (D18:1/23:0), Active (EC 3.6.3.44), encoded by ABCC1 or ABCB1.
- ATP [cytosol] + H2O [cytosol] + Sm (D18:0/24:0), Sphingomyelin [cytosol] => ADP [cytosol] + H+ [cytosol] + Pi [cytosol] + Sm (D18:0/24:0), Sphingomyelin [extracellular]. Transport of Sphingomyelin (D18:0/24:0), Active Transport (EC 3.6.3.44), encoded by ABCC1 or ABCB1.
- ATP [cytosol] + H2O [cytosol] + Sm (D18:0/25:0), Sphingomyelin [cytosol] => ADP [cytosol] + H+ [cytosol] + Pi [cytosol] + Sm (D18:0/25:0), Sphingomyelin [extracellular]. Transport of Sphingomyelin (D18:0/25:0), Active Transport (EC 3.6.3.44), encoded by ABCC1 or ABCB1.
- 2-methoxyestrone [cytosol] + ATP [cytosol] + H2O [cytosol] => ADP [cytosol] + H+ [cytosol] + Pi [cytosol] + 2-methoxyestrone [extracellular]. Transport of 2-Methoxyestrone, Extracellular, encoded by ABCB1. PMID 15290871.
- 11-deoxycortisol [cytosol] + ATP [cytosol] + H2O [cytosol] => ADP [cytosol] + H+ [cytosol] + Pi [cytosol] + 11-deoxycortisol [extracellular]. Transport of 11-Deoxycortisol, Extracellular, encoded by ABCB1. PMID 15290871.
- 11-deoxycorticosterone [cytosol] + ATP [cytosol] + H2O [cytosol] => ADP [cytosol] + H+ [cytosol] + Pi [cytosol] + 11-deoxycorticosterone [extracellular]. Transport of 11-Deoxycorticosterone, Extracellular, encoded by ABCB1. PMID 15290871.
- ATP [cytosol] + H2O [cytosol] + pregnenolone [cytosol] => ADP [cytosol] + H+ [cytosol] + Pi [cytosol] + pregnenolone [extracellular]. Transport of Pregnenolone, Extracellular, encoded by ABCB1. PMID 15290871.
- allopregnanolone [cytosol] + ATP [cytosol] + H2O [cytosol] => ADP [cytosol] + H+ [cytosol] + Pi [cytosol] + allopregnanolone [extracellular]. Transport of Allopregnanolone, Extracellular, encoded by ABCB1. PMID 15290871.
- 17alpha-hydroxyprogesterone [cytosol] + ATP [cytosol] + H2O [cytosol] => ADP [cytosol] + H+ [cytosol] + Pi [cytosol] + 17alpha-hydroxyprogesterone [extracellular]. Transport of 17Alpha-Hydroxyprogesterone, Extracellular, encoded by ABCB1. PMID 15290871.
- 17alpha-hydroxypregnenolone [cytosol] + ATP [cytosol] + H2O [cytosol] => ADP [cytosol] + H+ [cytosol] + Pi [cytosol] + 17alpha-hydroxypregnenolone [extracellular]. Transport of 17Alpha-Hydroxypregnenolone, Extracellular, encoded by ABCB1. PMID 15290871.
- 5alpha-pregnane-3,20-dione [cytosol] + ATP [cytosol] + H2O [cytosol] => ADP [cytosol] + H+ [cytosol] + Pi [cytosol] + 5alpha-pregnane-3,20-dione [extracellular]. Transport of 5Alpha-Pregnane-3, 20-Dione, Extracellular, encoded by ABCB1. PMID 15290871.
- ATP [cytosol] + H2O [cytosol] + pregnenolone sulfate [cytosol] => ADP [cytosol] + H+ [cytosol] + Pi [cytosol] + pregnenolone sulfate [extracellular]. Transport of Pregnenolone Sulfate, Extracellular, encoded by ABCB1. PMID 15290871.
- 17alpha-hydroxypregnenolone sulfate [cytosol] + ATP [cytosol] + H2O [cytosol] => ADP [cytosol] + H+ [cytosol] + Pi [cytosol] + 17alpha-hydroxypregnenolone sulfate [extracellular]. Transport of 17Alpha-Hydroxypregnenolone Sulfate, Extracellular, encoded by ABCB1. PMID 15290871.
- 4-hydroxy-2-nonenal [cytosol] + ATP [cytosol] + H2O [cytosol] => ADP [cytosol] + H+ [cytosol] + Pi [cytosol] + 4-hydroxy-2-nonenal [extracellular]. Transport (ATP-Dependent) into Extracellular Space (EC 3.6.3.44), encoded by ABCC1. PMID 17121932.
- D-glucarate [extracellular] <=> D-glucarate [cytosol]. Transport by Glut-5 Transporter into Extracellular Space, encoded by SLC2A5. PMID 23084044.
- 2-hydroxyphenylacetate [cytosol] + H+ [cytosol] <=> H+ [extracellular] + 2-hydroxyphenylacetate [extracellular]. 2-Hydroxyphenylacetate Proton Symport, Cytosol (EC 3.6.3.44), encoded by SLC16A1. PMID 15686408.
- N8-acetylspermidine [cytosol] <=> N8-acetylspermidine [extracellular]. N (8)-Acetylspermidinium Transport, Cytosol, encoded by SLC22A1. PMID 23851697.
- N-methylhistamine [cytosol] <=> N-methylhistamine [extracellular]. Facilitated Diffusion Through Uniport Oct1 into Extracellular Space (EC 3.6.3.44), encoded by SLC22A3. PMID 12883891, 16648665.
- N-methylsalsolinol [cytosol] <=> N-methylsalsolinol [extracellular]. Facilitated Diffusion Through Uniport Oct2 into Extracellular Space, encoded by SLC22A2. PMID 17460754.
- H+ [cytosol] + N-methylsalsolinol [cytosol] <=> H+ [extracellular] + N-methylsalsolinol [extracellular]. Transport by Pmat Transporter into Extracellular Space (EC 3.6.3.44), encoded by SLC29A4. PMID 26376205.
- salsolinol [cytosol] <=> salsolinol [extracellular]. Facilitated Diffusion Through Uniport Oct2 into Extracellular Space (EC 3.6.3.44), encoded by SLC22A2. PMID 17460754.
- H+ [extracellular] + 2-oxobutyrate [extracellular] <=> 2-oxobutyrate [cytosol] + H+ [cytosol]. Transport by Monocarboxylate Transporter-2 into Extracellular Space, encoded by SLC16A7. PMID 9786900.
- ATP [cytosol] + H2O [cytosol] + protoporphyrin [cytosol] => ADP [cytosol] + H+ [cytosol] + Pi [cytosol] + protoporphyrin [extracellular]. Transport by ABCg2 into Extracellular Space (EC 3.6.3.44), encoded by ABCG2. PMID 20705604.
- H+ [extracellular] + 5,10-methylene-THF [extracellular] => 5,10-methylene-THF [cytosol] + H+ [cytosol]. Transport by Pcet into Extracellular Space, encoded by SLC46A1. PMID 24653705, 23609145.
- H+ [cytosol] + tyramine [cytosol] <=> H+ [extracellular] + tyramine [extracellular]. Tyraminium Proton Symport, Cytosol (EC 3.6.3.44), encoded by SLC29A4. PMID 16099839.
- tyramine [cytosol] <=> tyramine [extracellular]. Tyraminium Transport, Cytosol (EC 3.6.3.44), encoded by SLC22A2 or SLC22A3 or SLC22A1. PMID 16722235.
- H+ [cytosol] + tryptamine [cytosol] <=> H+ [extracellular] + tryptamine [extracellular]. Tryptaminium Transport, Cytosol, encoded by SLC29A4. PMID 16099839, 22396231.
- Na+ [extracellular] + selenomethionine [extracellular] => Na+ [cytosol] + selenomethionine [cytosol]. Transport in via Sodium Symport into Extracellular Space, encoded by SLC38A1 or ACE2 or SLC38A2 or SLC6A19 or SLC22A5 or CLTRN or SLC6A14. PMID 2723818.
- 5,10-methylene-THF [extracellular] => 5,10-methylene-THF [cytosol]. Transport by Folr into Extracellular Space (EC 3.6.3.44), encoded by FOLR1 or FOLR3 or FOLR2. PMID 21568705.
- quinonoid dihydrobiopterin [extracellular] <=> quinonoid dihydrobiopterin [cytosol]. Transport by Ent1/Ent2 into Extracellular Space, encoded by SLC29A1 or SLC29A2. PMID 20956085.
- ATP [cytosol] + H2O [cytosol] + sphingosine-1-phosphate [cytosol] => ADP [cytosol] + H+ [cytosol] + Pi [cytosol] + sphingosine-1-phosphate [extracellular]. Export Mediated by ATP Binding Cassette (ABC) Transporters (EC 3.6.3.44), encoded by ABCC1 or ABCA1.
- 1,3-diaminopropane [cytosol] <=> 1,3-diaminopropane [extracellular]. Facilitated Diffusion Through Uniport Octs Transporters into Extracellular Space, encoded by SLC22A2 or SLC22A3 or SLC22A1. PMID 23458604, 21128598.
- 3,4-dihydroxyphenylacetate [cytosol] <=> 3,4-dihydroxyphenylacetate [extracellular]. (3, 4-Dihydroxyphenyl)Acetate (Dopac) Transport, Cytosol, encoded by SLC22A8. PMID 14737013.
- 3,4-dihydroxymandelate [cytosol] <=> 3,4-dihydroxymandelate [extracellular]. 3, 4-Dihydroxymandelate Transport, Cytosol, encoded by SLC22A8. PMID 14737013.
- 5-methoxytryptophol [cytosol] <=> 5-methoxytryptophol [extracellular]. 5-Methoxytryptophol Transport, Cytosol, encoded by SLC22A8. PMID 14737013.
- calcitriol [extracellular] => calcitriol [cytosol]. Transport As Vitamin D, encoded by NPC1L1 or SCARB1 or CD36.
- 3,5-diiodo-L-tyrosine [cytosol] + Na+ [extracellular] <=> Na+ [cytosol] + 3,5-diiodo-L-tyrosine [extracellular]. Transport of 3, 5-Diiodo-L-Tyrosine, no gene assigned.
- fructose-1,6-bisphosphate [cytosol] <=> fructose-1,6-bisphosphate [extracellular]. Transport to Extracellular Space, no gene assigned.
- cocaine [extracellular] <=> cocaine [cytosol]. Transport of Cocaine, no gene assigned.
- ATP [cytosol] + H2O [cytosol] + Dopamine-4-O-Glucuronide [cytosol] => ADP [cytosol] + H+ [cytosol] + Pi [cytosol] + Dopamine-4-O-Glucuronide [extracellular]. Dopamine 4-O-Glucuronide Transport (EC 3.6.3.44), encoded by ABCC1.
- ATP [cytosol] + H2O [cytosol] + Dopamine-3-O-Glucuronide [cytosol] => ADP [cytosol] + H+ [cytosol] + Pi [cytosol] + Dopamine-3-O-Glucuronide [extracellular]. Dopamine 3-O-Glucuronide Transport (EC 3.6.3.44), encoded by ABCC1. PMID 8640791.
- 5-S-glutathionyl-L-dopa [cytosol] + ATP [cytosol] + H2O [cytosol] => ADP [cytosol] + H+ [cytosol] + Pi [cytosol] + 5-S-glutathionyl-L-dopa [extracellular]. Transport of 5-S-Glutathionyl-L-Dopa (EC 3.6.3.44), encoded by ABCC1 or RALBP1. PMID 9164836.
- ATP [cytosol] + H2O [cytosol] + 4-S-Glutathionyl-5,6-Dihydroxyindoline [cytosol] <=> ADP [cytosol] + H+ [cytosol] + Pi [cytosol] + 4-S-Glutathionyl-5,6-Dihydroxyindoline [extracellular]. Transport of 4-S-Glutathionyl-5, 6-Dihydroxyindoline, no gene assigned.
- 5-S-glutathionyl-dopamine [cytosol] + ATP [cytosol] + H2O [cytosol] => ADP [cytosol] + H+ [cytosol] + Pi [cytosol] + 5-S-glutathionyl-dopamine [extracellular]. Transport of 5-S-Glutathionyl-Dopamine (EC 3.6.3.44), encoded by ABCC1 or RALBP1.
- GA1 [extracellular] => GA1 [lysosome]. Ganglioside Ga1 (Asialo Gm1) Endocytosis, no gene assigned.
- Galactosyl Glucosyl Ceramide [extracellular] => Galactosyl Glucosyl Ceramide [Golgi apparatus]. Lactosylceramide Endocytosis, no gene assigned.
- Ganglioside Gm1 [extracellular] => Ganglioside Gm1 [lysosome]. Ganglioside Gm1 Endocytosis, no gene assigned.
- 2 Na+ [extracellular] + 3-Dehydrochenodeoxychollyc acid; 7oxo-3alpha-hydroxy-5beta-cholan-24-oic acid [extracellular] => 2 Na+ [cytosol] + 3-Dehydrochenodeoxychollyc acid; 7oxo-3alpha-hydroxy-5beta-cholan-24-oic acid [cytosol]. 3-Dehydrochenodeoxycholic acid transport via sodium cotransport, encoded by SLC10A1 or SLC10A2. PMID 25210150, 26579438.
- 2 Na+ [extracellular] + 3-Dehydrocholic acid; 3oxo-7alpha,12alpha-Dihydroxy-5beta-cholan-24-oic acid [extracellular] => 2 Na+ [cytosol] + 3-Dehydrocholic acid; 3oxo-7alpha,12alpha-Dihydroxy-5beta-cholan-24-oic acid [cytosol]. 3-Dehydrocholic acid  transport via sodium cotransport, encoded by SLC10A1 or SLC10A2. PMID 25210150, 26579438.
- 2 Na+ [extracellular] + 3-dehydro-Deoxycholate [extracellular] => 2 Na+ [cytosol] + 3-dehydro-Deoxycholate [cytosol]. 3-dehydro-deoxycholic acid transport via sodium cotransport, encoded by SLC10A1 or SLC10A2. PMID 25210150, 26579438.
- ATP [cytosol] + H2O [cytosol] + Lithocholic acid-24glucuronide, CDCA-24G [cytosol] => ADP [cytosol] + H+ [cytosol] + Pi [cytosol] + Lithocholic acid-24glucuronide, CDCA-24G [extracellular]. Glucuronidated bile acid excretion (LCA-24G), encoded by ABCC2 or ABCB11 or ABCC3 or ABCG2. PMID 10529008, 25210150.
- ATP [cytosol] + H2O [cytosol] + Lithocholic acid-3glucuronide, CDCA-3G [cytosol] => ADP [cytosol] + H+ [cytosol] + Pi [cytosol] + Lithocholic acid-3glucuronide, CDCA-3G [extracellular]. Glucuronidated bile acid excretion (LCA-3G), encoded by ABCC2 or ABCB11 or ABCC3 or ABCG2. PMID 10529008, 25210150.
- hyodeoxycholate [cytosol] <=> hyodeoxycholate [endoplasmic reticulum]. Bile salt transport (hyodeoxycholic acid), no gene assigned. PMID 15975683.
- 2 Na+ [extracellular] + Taurohyocholic acid; N-(3alpha,6alpha,7alpha-Trihydroxy-5beta-cholan-24-oyl)taurine [extracellular] => 2 Na+ [cytosol] + Taurohyocholic acid; N-(3alpha,6alpha,7alpha-Trihydroxy-5beta-cholan-24-oyl)taurine [cytosol]. taurohyocholic acid transport via sodium cotransport, encoded by SLC10A1 or SLC10A2. PMID 25210150, 26579438.
- 2 Na+ [extracellular] + ursodeoxycholate [extracellular] => 2 Na+ [cytosol] + ursodeoxycholate [cytosol]. Ursodeoxycholic acid transport via sodium cotransport, encoded by SLC10A1 or SLC10A2. PMID 25210150, 26579438.
- glycochenodeoxycholate [cytosol] + lepidimoide [cytosol] <=> glycochenodeoxycholate [extracellular] + lepidimoide [extracellular]. HMR_1859, no gene assigned.
- glycocholate [extracellular] + lepidimoide [extracellular] => glycocholate [cytosol] + lepidimoide [cytosol]. Na (+)Bile Acid Symporter Active Transport, encoded by SLC10A1. PMID 15975683.
- guanidine [cytosol] <=> guanidine [extracellular]. HMR 9581, encoded by SLC22A3 or SLC22A1.
- guanidine [extracellular] + H+ [extracellular] => guanidine [cytosol] + H+ [cytosol]. HMR 9582, encoded by SLC47A1 or SLC47A2.
- metformin [cytosol] <=> metformin [extracellular]. HMR 9583, encoded by SLC22A2 or SLC22A1.
- H+ [extracellular] + metformin [extracellular] => H+ [cytosol] + metformin [cytosol]. HMR 9584, encoded by SLC47A1 or SLC47A2.
- lauric acid [extracellular] => lauric acid [cytosol]. HMR_0187, encoded by SLC27A6 or FABP3 or SLC27A1 or CD36 or SLC27A3 or FABP2 or FABP1 or FABP7 or FABP5 or SLC27A4 or FABP6 or FABP4 or FABP12 or FABP9.
- ATP [cytosol] + H2O [cytosol] + lauric acid [cytosol] => ADP [cytosol] + lauric acid [extracellular] + Pi [cytosol]. HMR_0190, encoded by CA12 or CA2 or CA9 or CA14 or CA6 or CA1 or NAE1 or CA3 or ABCA1 or AP1G1 or CA4 or CA7 or CA5B or CA5A or CA8 or CA13.
- lauric acid [cytosol] <=> lauric acid [extracellular]. Transport of Laurate into Extracellular Space (EC 3.1.1.34), encoded by SLC27A2. PMID 24653705.
- tridecylic acid [extracellular] => tridecylic acid [cytosol]. HMR 0191, encoded by SLC27A6 or FABP3 or SLC27A1 or CD36 or SLC27A3 or FABP2 or FABP1 or FABP7 or FABP5 or SLC27A4 or FABP6 or FABP4 or FABP12 or FABP9.
- ATP [cytosol] + H2O [cytosol] + tridecylic acid [cytosol] => ADP [cytosol] + Pi [cytosol] + tridecylic acid [extracellular]. HMR 0194, encoded by ABCA1.
- myristic acid [extracellular] => myristic acid [cytosol]. HMR_0195, encoded by SLC27A6 or FABP3 or SLC27A1 or CD36 or SLC27A3 or FABP2 or FABP1 or FABP7 or FABP5 or SLC27A4 or FABP6 or FABP4 or FABP12 or FABP9.
- ATP [cytosol] + H2O [cytosol] + myristic acid [cytosol] => ADP [cytosol] + myristic acid [extracellular] + Pi [cytosol]. HMR_0198, encoded by ABCA1.
- (9E)-tetradecenoic acid [extracellular] => (9E)-tetradecenoic acid [cytosol]. HMR_0199, encoded by SLC27A6 or FABP3 or SLC27A1 or CD36 or SLC27A3 or FABP2 or FABP1 or FABP7 or FABP5 or SLC27A4 or FABP6 or FABP4 or FABP12 or FABP9.
- (9E)-tetradecenoic acid [cytosol] + ATP [cytosol] + H2O [cytosol] => (9E)-tetradecenoic acid [extracellular] + ADP [cytosol] + Pi [cytosol]. HMR_0202, encoded by ABCA1.
- (7Z)-tetradecenoic acid [extracellular] => (7Z)-tetradecenoic acid [cytosol]. HMR 0203, encoded by SLC27A6 or FABP3 or SLC27A1 or CD36 or SLC27A3 or FABP2 or FABP1 or FABP7 or FABP5 or SLC27A4 or FABP6 or FABP4 or FABP12 or FABP9.
- (7Z)-tetradecenoic acid [cytosol] + ATP [cytosol] + H2O [cytosol] => (7Z)-tetradecenoic acid [extracellular] + ADP [cytosol] + Pi [cytosol]. HMR 0207, encoded by ABCA1.
- physeteric acid [extracellular] => physeteric acid [cytosol]. HMR 0208, encoded by SLC27A6 or FABP3 or SLC27A1 or CD36 or SLC27A3 or FABP2 or FABP1 or FABP7 or FABP5 or SLC27A4 or FABP6 or FABP4 or FABP12 or FABP9.
- ATP [cytosol] + H2O [cytosol] + physeteric acid [cytosol] => ADP [cytosol] + physeteric acid [extracellular] + Pi [cytosol]. HMR 0211, encoded by ABCA1.
- pentadecylic acid [extracellular] => pentadecylic acid [cytosol]. HMR_0212, encoded by SLC27A6 or FABP3 or SLC27A1 or CD36 or SLC27A3 or FABP2 or FABP1 or FABP7 or FABP5 or SLC27A4 or FABP6 or FABP4 or FABP12 or FABP9.
- ATP [cytosol] + H2O [cytosol] + pentadecylic acid [cytosol] => ADP [cytosol] + pentadecylic acid [extracellular] + Pi [cytosol]. HMR 0215, encoded by ABCA1.
- palmitate [extracellular] => palmitate [cytosol]. HMR_0216, encoded by SLC27A6 or FABP3 or SLC27A1 or CD36 or SLC27A3 or FABP2 or FABP1 or FABP7 or FABP5 or SLC27A4 or FABP6 or FABP4 or FABP12 or FABP9.
- ATP [cytosol] + H2O [cytosol] + palmitate [cytosol] => ADP [cytosol] + palmitate [extracellular] + Pi [cytosol]. HMR_0224, encoded by ABCA1.
- Na+ [extracellular] + palmitate [extracellular] => Na+ [cytosol] + palmitate [cytosol]. HMR_8939 (EC 6.2.1.-), encoded by SLC27A6 or SLC27A1 or SLC27A3 or SLC27A4.
- Na+ [cytosol] + palmitate [cytosol] <=> Na+ [extracellular] + palmitate [extracellular]. Fatty Acid Electroneutral Transport (EC 4.2.1.74), encoded by SLC27A1 or SLC27A3 or SLC27A4. PMID 12856180, 15522816, 9878842.
- ATP [cytosol] + CoA [cytosol] + palmitate [extracellular] => AMP [cytosol] + palmitoyl-CoA [cytosol] + PPi [cytosol]. Transport of Hexadecanoate (EC 6.2.1.3), encoded by SLC27A4. PMID 10518211, 20086080, 12856180.
- palmitolate [extracellular] => palmitolate [cytosol]. HMR_0225, encoded by SLC27A6 or FABP3 or SLC27A1 or CD36 or SLC27A3 or FABP2 or FABP1 or FABP7 or FABP5 or SLC27A4 or FABP6 or FABP4 or FABP12 or FABP9.
- ATP [cytosol] + H2O [cytosol] + palmitolate [cytosol] => ADP [cytosol] + palmitolate [extracellular] + Pi [cytosol]. HMR_0231, encoded by ABCA1.
- 7-palmitoleic acid [extracellular] => 7-palmitoleic acid [cytosol]. HMR 0232, encoded by SLC27A6 or FABP3 or SLC27A1 or CD36 or SLC27A3 or FABP2 or FABP1 or FABP7 or FABP5 or SLC27A4 or FABP6 or FABP4 or FABP12 or FABP9.
- 7-palmitoleic acid [cytosol] + ATP [cytosol] + H2O [cytosol] => 7-palmitoleic acid [extracellular] + ADP [cytosol] + Pi [cytosol]. HMR 0235, encoded by ABCA1.
- margaric acid [extracellular] => margaric acid [cytosol]. HMR_0236, encoded by SLC27A6 or FABP3 or SLC27A1 or CD36 or SLC27A3 or FABP2 or FABP1 or FABP7 or FABP5 or SLC27A4 or FABP6 or FABP4 or FABP12 or FABP9.
- ATP [cytosol] + H2O [cytosol] + margaric acid [cytosol] => ADP [cytosol] + margaric acid [extracellular] + Pi [cytosol]. HMR 0239, encoded by ABCA1.
- (10Z)-heptadecenoic acid [extracellular] => (10Z)-heptadecenoic acid [cytosol]. HMR 0240, encoded by SLC27A6 or FABP3 or SLC27A1 or CD36 or SLC27A3 or FABP2 or FABP1 or FABP7 or FABP5 or SLC27A4 or FABP6 or FABP4 or FABP12 or FABP9.
- (10Z)-heptadecenoic acid [cytosol] + ATP [cytosol] + H2O [cytosol] => (10Z)-heptadecenoic acid [extracellular] + ADP [cytosol] + Pi [cytosol]. HMR 0243, encoded by ABCA1.
- 9-heptadecylenic acid [extracellular] => 9-heptadecylenic acid [cytosol]. HMR 0244, encoded by SLC27A6 or FABP3 or SLC27A1 or CD36 or SLC27A3 or FABP2 or FABP1 or FABP7 or FABP5 or SLC27A4 or FABP6 or FABP4 or FABP12 or FABP9.
- 9-heptadecylenic acid [cytosol] + ATP [cytosol] + H2O [cytosol] => 9-heptadecylenic acid [extracellular] + ADP [cytosol] + Pi [cytosol]. HMR 0247, encoded by ABCA1.
- stearate [extracellular] => stearate [cytosol]. HMR_0248, encoded by SLC27A6 or FABP3 or SLC27A1 or CD36 or SLC27A3 or FABP2 or FABP1 or FABP7 or FABP5 or SLC27A4 or FABP6 or FABP4 or FABP12 or FABP9.
- ATP [cytosol] + H2O [cytosol] + stearate [cytosol] => ADP [cytosol] + Pi [cytosol] + stearate [extracellular]. HMR 0253, encoded by ABCA1.
- Na+ [extracellular] + stearate [extracellular] => Na+ [cytosol] + stearate [cytosol]. HMR_8941 (EC 6.2.1.-), encoded by SLC27A6 or SLC27A1 or SLC27A3 or SLC27A4.
- Na+ [cytosol] + stearate [cytosol] <=> Na+ [extracellular] + stearate [extracellular]. Fatty Acid Electroneutral Transport (EC 4.2.1.74), encoded by SLC27A1. PMID 12856180, 15522816.
- (13Z)-octadecenoic acid [extracellular] => (13Z)-octadecenoic acid [cytosol]. HMR 0254, encoded by SLC27A6 or FABP3 or SLC27A1 or CD36 or SLC27A3 or FABP2 or FABP1 or FABP7 or FABP5 or SLC27A4 or FABP6 or FABP4 or FABP12 or FABP9.
- (13Z)-octadecenoic acid [cytosol] + ATP [cytosol] + H2O [cytosol] => (13Z)-octadecenoic acid [extracellular] + ADP [cytosol] + Pi [cytosol]. HMR 0257, encoded by ABCA1.
- cis-vaccenic acid [extracellular] => cis-vaccenic acid [cytosol]. HMR_0258, encoded by SLC27A6 or FABP3 or SLC27A1 or CD36 or SLC27A3 or FABP2 or FABP1 or FABP7 or FABP5 or SLC27A4 or FABP6 or FABP4 or FABP12 or FABP9.
- ATP [cytosol] + cis-vaccenic acid [cytosol] + H2O [cytosol] => ADP [cytosol] + cis-vaccenic acid [extracellular] + Pi [cytosol]. HMR 0261, encoded by ABCA1.
- oleate [extracellular] => oleate [cytosol]. HMR_0262, encoded by SLC27A6 or FABP3 or SLC27A1 or CD36 or SLC27A3 or FABP2 or FABP1 or FABP7 or FABP5 or SLC27A4 or FABP6 or FABP4 or FABP12 or FABP9.
- ATP [cytosol] + H2O [cytosol] + oleate [cytosol] => ADP [cytosol] + oleate [extracellular] + Pi [cytosol]. HMR_0265, encoded by ABCA1.
- Na+ [extracellular] + oleate [extracellular] => Na+ [cytosol] + oleate [cytosol]. HMR_8940 (EC 6.2.1.-), encoded by SLC27A6 or SLC27A1 or SLC27A3 or SLC27A4.
- Na+ [cytosol] + oleate [cytosol] <=> Na+ [extracellular] + oleate [extracellular]. Fatty Acid Electroneutral Transport (EC 4.2.1.74), encoded by SLC27A1. PMID 12856180, 15522816.
- ATP [cytosol] + CoA [cytosol] + oleate [extracellular] => AMP [cytosol] + oleoyl-CoA [cytosol] + PPi [cytosol]. Uptake of Octadecenoate, encoded by SLC27A4. PMID 10518211, 20086080, 12856180.
- elaidate [extracellular] => elaidate [cytosol]. HMR_0266, encoded by SLC27A6 or FABP3 or SLC27A1 or CD36 or SLC27A3 or FABP2 or FABP1 or FABP7 or FABP5 or SLC27A4 or FABP6 or FABP4 or FABP12 or FABP9.
- ATP [cytosol] + elaidate [cytosol] + H2O [cytosol] => ADP [cytosol] + elaidate [extracellular] + Pi [cytosol]. HMR_0269, encoded by ABCA1.
- (7Z)-octadecenoic acid [extracellular] => (7Z)-octadecenoic acid [cytosol]. HMR 0270, encoded by SLC27A6 or FABP3 or SLC27A1 or CD36 or SLC27A3 or FABP2 or FABP1 or FABP7 or FABP5 or SLC27A4 or FABP6 or FABP4 or FABP12 or FABP9.
- (7Z)-octadecenoic acid [cytosol] + ATP [cytosol] + H2O [cytosol] => (7Z)-octadecenoic acid [extracellular] + ADP [cytosol] + Pi [cytosol]. HMR 0273, encoded by ABCA1.
- (6Z,9Z)-octadecadienoic acid [extracellular] => (6Z,9Z)-octadecadienoic acid [cytosol]. HMR_0274, encoded by SLC27A6 or FABP3 or SLC27A1 or CD36 or SLC27A3 or FABP2 or FABP1 or FABP7 or FABP5 or SLC27A4 or FABP6 or FABP4 or FABP12 or FABP9.
- (6Z,9Z)-octadecadienoic acid [cytosol] + ATP [cytosol] + H2O [cytosol] => (6Z,9Z)-octadecadienoic acid [extracellular] + ADP [cytosol] + Pi [cytosol]. HMR 0277, encoded by ABCA1.
- nonadecylic acid [extracellular] => nonadecylic acid [cytosol]. HMR 0278, encoded by SLC27A6 or FABP3 or SLC27A1 or CD36 or SLC27A3 or FABP2 or FABP1 or FABP7 or FABP5 or SLC27A4 or FABP6 or FABP4 or FABP12 or FABP9.
- ATP [cytosol] + H2O [cytosol] + nonadecylic acid [cytosol] => ADP [cytosol] + nonadecylic acid [extracellular] + Pi [cytosol]. HMR 0281, encoded by ABCA1.
- eicosanoate [extracellular] => eicosanoate [cytosol]. HMR_0282, encoded by SLC27A6 or FABP3 or SLC27A1 or CD36 or SLC27A3 or FABP2 or FABP1 or FABP7 or FABP5 or SLC27A4 or FABP6 or FABP4 or FABP12 or FABP9.
- ATP [cytosol] + eicosanoate [cytosol] + H2O [cytosol] => ADP [cytosol] + eicosanoate [extracellular] + Pi [cytosol]. HMR 0287, encoded by ABCA1.
- eicosanoate [extracellular] + Na+ [extracellular] => eicosanoate [cytosol] + Na+ [cytosol]. HMR_8942 (EC 6.2.1.-), encoded by SLC27A6 or SLC27A1 or SLC27A3 or SLC27A4.
- eicosanoate [cytosol] + Na+ [cytosol] <=> eicosanoate [extracellular] + Na+ [extracellular]. Fatty Acid Electroneutral Transport (EC 4.2.1.74), encoded by SLC27A5. PMID 10479480, 12856180, 15522816.
- (13Z)-eicosenoic acid [extracellular] => (13Z)-eicosenoic acid [cytosol]. HMR 0288, encoded by SLC27A6 or FABP3 or SLC27A1 or CD36 or SLC27A3 or FABP2 or FABP1 or FABP7 or FABP5 or SLC27A4 or FABP6 or FABP4 or FABP12 or FABP9.
- (13Z)-eicosenoic acid [cytosol] + ATP [cytosol] + H2O [cytosol] => (13Z)-eicosenoic acid [extracellular] + ADP [cytosol] + Pi [cytosol]. HMR 0291, encoded by ABCA1.
- cis-gondoic acid [extracellular] => cis-gondoic acid [cytosol]. HMR 0292, encoded by SLC27A6 or FABP3 or SLC27A1 or CD36 or SLC27A3 or FABP2 or FABP1 or FABP7 or FABP5 or SLC27A4 or FABP6 or FABP4 or FABP12 or FABP9.
- ATP [cytosol] + cis-gondoic acid [cytosol] + H2O [cytosol] => ADP [cytosol] + cis-gondoic acid [extracellular] + Pi [cytosol]. HMR_0295, encoded by ABCA1.
- 9-eicosenoic acid [extracellular] => 9-eicosenoic acid [cytosol]. HMR 0296, encoded by SLC27A6 or FABP3 or SLC27A1 or CD36 or SLC27A3 or FABP2 or FABP1 or FABP7 or FABP5 or SLC27A4 or FABP6 or FABP4 or FABP12 or FABP9.
- 9-eicosenoic acid [cytosol] + ATP [cytosol] + H2O [cytosol] => 9-eicosenoic acid [extracellular] + ADP [cytosol] + Pi [cytosol]. HMR 0299, encoded by ABCA1.
- 8,11-eicosadienoic acid [extracellular] => 8,11-eicosadienoic acid [cytosol]. HMR 0300, encoded by SLC27A6 or FABP3 or SLC27A1 or CD36 or SLC27A3 or FABP2 or FABP1 or FABP7 or FABP5 or SLC27A4 or FABP6 or FABP4 or FABP12 or FABP9.
- 8,11-eicosadienoic acid [cytosol] + ATP [cytosol] + H2O [cytosol] => 8,11-eicosadienoic acid [extracellular] + ADP [cytosol] + Pi [cytosol]. HMR 0303, encoded by ABCA1.
- mead acid [extracellular] => mead acid [cytosol]. HMR 0304, encoded by SLC27A6 or FABP3 or SLC27A1 or CD36 or SLC27A3 or FABP2 or FABP1 or FABP7 or FABP5 or SLC27A4 or FABP6 or FABP4 or FABP12 or FABP9.
- ATP [cytosol] + H2O [cytosol] + mead acid [cytosol] => ADP [cytosol] + mead acid [extracellular] + Pi [cytosol]. HMR 0307, encoded by ABCA1.
- henicosanoic acid [extracellular] => henicosanoic acid [cytosol]. HMR 0308, encoded by SLC27A6 or FABP3 or SLC27A1 or CD36 or SLC27A3 or FABP2 or FABP1 or FABP7 or FABP5 or SLC27A4 or FABP6 or FABP4 or FABP12 or FABP9.
- ATP [cytosol] + H2O [cytosol] + henicosanoic acid [cytosol] => ADP [cytosol] + henicosanoic acid [extracellular] + Pi [cytosol]. HMR 0311, encoded by ABCA1.
- behenic acid [extracellular] => behenic acid [cytosol]. HMR_0312, encoded by SLC27A6 or FABP3 or SLC27A1 or CD36 or SLC27A3 or FABP2 or FABP1 or FABP7 or FABP5 or SLC27A4 or FABP6 or FABP4 or FABP12 or FABP9.